AGORA2 Staphylococcus epidermidis VCU128: Galactose metabolism
Organism: Staphylococcus epidermidis VCU128
6 reactions and 11 genes.

reaction | equation | compartment | EC | gene rule | PMID
6-phospho-beta-galactosidase | Water + Lactose 6-phosphate <=> 6-Phospho-D-galactose + beta D-glucose | cytosol | 3.2.1.85 | WP_002490816.1 or SEVCU128_RS00030 | -
galactose-6-phosphate isomerase | 6-Phospho-D-galactose <=> D-Tagatose 6-phosphate | cytosol | 5.3.1.26 | SEVCU128_RS00060 or SEVCU128_RS00055 | -
2-dehydro-3-deoxy-6-phosphogalactonate aldolase | 2-Dehydro-3-deoxy-D-galactonate 6-phosphate <=> Glyceraldehyde 3-phosphate + Pyruvate | cytosol | 4.1.2.21 | folB or SEVCU128_RS05470 or WP_002458472.1 | -
Tagatose-bisphosphate aldolase | D-Tagatose 1,6-biphosphate <=> Dihydroxyacetone phosphate + Glyceraldehyde 3-phosphate | cytosol | 4.1.2.40 | SEVCU128_RS00045 | -
UTP-Glucose-1-Phosphate Uridylyltransferase | D-Glucose 1-phosphate + proton + UTP <=> Diphosphate + UDPglucose | cytosol | 2.7.7.9 | SEVCU128_RS02395 or WP_002490646.1 | -
UDPglucose 4-Epimerase | UDPglucose <=> UDP-D-galactose(2-) | cytosol | 5.1.3.2 | WP_002486807.1 | -